toxoflavin biosynthesis in an organism or community that the file does not name
Subsystem of filtered-Reactions.tbl (DriesClose/Validation-PaRMMoSaHN), a genome-scale metabolic model of an organism or community that the file does not name. It holds 4 reactions and 2 genes.

1. GTP 7,8-8,9-dihydrolase (diphosphate-forming) (rxn00300_c0), EC 3.5.4.25
   3 H2O + GTP -> PPi + 3 H+ + Formate + 2,5-Diamino-6-(5'-phosphoribosylamino)-4-pyrimidineone  (cytosol)
   Genes: KDHFCO_07945

2. 2,5-Diamino-6-hydroxy-4-(5-phosphoribosylamino)-pyrimidine 2-aminohydrolase (rxn02475_c0), EC 3.5.4.26
   H2O + H+ + 2,5-Diamino-6-(5'-phosphoribosylamino)-4-pyrimidineone -> NH3 + 5-Amino-6--5-phosphoribosylaminouracil  (cytosol)
   Genes: KDHFCO_07955

3. 5-amino-6-(5-phosphoribitylamino)uracil:NADP+ 1'-oxidoreductase (rxn02474_c0), EC 1.1.1.193
   NADP + 5-Amino-6--5-phosphoribitylaminouracil <-> H+ + NADPH + 5-Amino-6--5-phosphoribosylaminouracil  (cytosol)
   Genes: KDHFCO_07955

4. 2,5-diamino-6-ribitylamino-4(3H)-pyrimidinone 5'-phosphate deaminase (rxn10506_c0), EC 3.5.4.26
   H2O + H+ + 2,5-diamino-6-ribitylamino-4(3H)-pyrimidinone 5'-phosphate -> NH3 + 5-Amino-6--5-phosphoribitylaminouracil  (cytosol)
   Genes: KDHFCO_07955